Path2Models BMID000000142713: Pentose phosphate pathway
Organism: Candidatus Tremblaya princeps PCVAL
2 reactions and 2 genes.
The model assigns no subsystems; reactions are grouped by the KEGG pathway of their KEGG reaction, so a group may be only a fragment of its pathway. Arrows are two-way because the pipeline did not curate directions.

- H(+) + AMP + 5-phosphoribosyl diphosphate <=> ATP + D-ribose 5-phosphate in the intracellular. ATP:D-ribose-5-phosphate diphosphotransferase (EC 2.7.6.1), encoded by TCP_130. KEGG R01049.
- D-erythrose 4-phosphate(2-) + beta-D-fructofuranose 6-phosphate(2-) <=> sedoheptulose 7-phosphate(2-) + D-glyceraldehyde 3-phosphate in the intracellular. sedoheptulose-7-phosphate:D-glyceraldehyde-3-phosphate glyceronetransferase (EC 2.2.1.2), encoded by TCP_135. KEGG R01827, R08575.